pentose phosphate pathway (non-oxidative branch) in an organism or community that the file does not name
Subsystem of SRR22360844_bin.10 (ParkinsonLab/Chicken_microbiome), a genome-scale metabolic model of an organism or community that the file does not name. It holds 9 reactions and 1 gene.
The model file names no subsystems; reactions are grouped by the subsystem or pathway that their identifiers have in BiGG, VMH, KEGG or MetaCyc, so a group may be only a fragment of its pathway.

1. D-Fructose 6-phosphate:D-glyceraldehyde-3-phosphate glycolaldehyde transferase (rxn00785_c0), EC 2.2.1.1
   D-fructose-6-phosphate + Glyceraldehyde3-phosphate <=> D-Xylulose5-phosphate + D-Erythrose4-phosphate  (cytosol)
   Genes: k141_32872_2504_4456

2. Sedoheptulose-7-phosphate:D-glyceraldehyde-3-phosphate glycolaldehyde transferase (rxn01200_c0), EC 2.2.1.1
   Glyceraldehyde3-phosphate + Sedoheptulose7-phosphate <=> ribose-5-phosphate + D-Xylulose5-phosphate  (cytosol)
   Genes: k141_32872_2504_4456

3. sedoheptulose-7-phosphate:D-glyceraldehyde-3-phosphate glycolaldehydetransferase (rxn04443_c0), EC 2.2.1.1
   ribose-5-phosphate + Aminofructose 6-phosphate <=> Sedoheptulose7-phosphate + Iminoerythrose 4-phosphate  (cytosol)
   Genes: k141_32872_2504_4456

4. D-Sedoheptulose-7-phosphate:thiamin diphosphate glycolaldehydetransferase (rxn04678_c0), EC 2.2.1.1
   Sedoheptulose7-phosphate + TPP <=> ribose-5-phosphate + 2-(1,2-Dihydroxyethyl)-TPP  (cytosol)
   Genes: k141_32872_2504_4456

5. D-xylulose-5-phosphate:thiamin diphosphate glycolaldehydetransferase (rxn04676_c0), EC 2.2.1.1
   D-Xylulose5-phosphate + TPP <=> Glyceraldehyde3-phosphate + 2-(1,2-Dihydroxyethyl)-TPP  (cytosol)
   Genes: k141_32872_2504_4456

6. Sedoheptulose-7-phosphate:D-glyceraldehyde-3-phosphate glycolaldehyde transferase (rxn15228_c0), EC 2.2.1.1
   Glyceraldehyde3-phosphate + Sedoheptulose7-phosphate <=> D-Xylulose5-phosphate + alpha-D-Ribose 5-phosphate  (cytosol)
   Genes: k141_32872_2504_4456

7. beta-D-Fructose 6-phosphate:D-glyceraldehyde-3-phosphate glycolaldehyde transferase (rxn15271_c0), EC 2.2.1.1
   Glyceraldehyde3-phosphate + 6-O-phosphonato-beta-D-fructofuranose <=> D-Xylulose5-phosphate + D-Erythrose4-phosphate  (cytosol)
   Genes: k141_32872_2504_4456

8. sedoheptulose-7-phosphate:D-glyceraldehyde-3-phosphate glycolaldehydetransferase (rxn15630_c0), EC 2.2.1.1
   Aminofructose 6-phosphate + alpha-D-Ribose 5-phosphate <=> Sedoheptulose7-phosphate + Iminoerythrose 4-phosphate  (cytosol)
   Genes: k141_32872_2504_4456

9. D-Sedoheptulose-7-phosphate:thiamin diphosphate glycolaldehydetransferase (rxn15640_c0), EC 2.2.1.1
   Sedoheptulose7-phosphate + TPP <=> 2-(1,2-Dihydroxyethyl)-TPP + alpha-D-Ribose 5-phosphate  (cytosol)
   Genes: k141_32872_2504_4456